AGORA2 Cutibacterium acnes SK182: Pentose and glucuronate interconversions
Organism: Cutibacterium acnes SK182
18 reactions and 26 genes.

- D-Arabinonate ⇌ 2-Dehydro-3-deoxy-D-xylonate + H2O in the cytosol. D-Arabinonate hydro-lyase, encoded by WP_002548094.1.
- L-arabinose ⇌ L-Ribulose in the cytosol. L-arabinose isomerase (EC 5.3.1.4), encoded by HMPREF9205_RS0110450 or HMPREF9205_RS01300 or HMPREF9205_RS02995.
- phosphate + GDP-L-galactose ⇌ D-galactopyranose 1-phosphate + GDP + H+ in the cytosol. GDP-L-galactose phosphorylase, encoded by WP_002517349.1.
- L-Galactono-1,4-lactone + O2 ⇌ L-ascorbate + Hydrogen peroxide + H+ in the cytosol. L-Galactono-1,4-lactone:oxygen 3-oxidoreductase, encoded by WP_002547745.1 or WP_002519988.1.
- gamma-D-Galactonolactone + H2O ⇌ D-Galactonate + H+ in the cytosol. D-Galactono-1,4-lactone hydroxyacylhydrolase, encoded by WP_002534223.1.
- ATP + D-Galacturonate ⇌ ADP + D-Galacturonate 1-phosphate in the cytosol. ATP:D-galacturonate 1-phosphotransferase, encoded by WP_002515978.1.
- D-glucuronate ⇌ D-Fructuronate in the cytosol. glucuronate isomerase (D-glucuronate) (EC 5.3.1.12), encoded by HMPREF9205_RS02865 or WP_002519772.1.
- D-Mannonate + NAD+ ⇌ D-Fructuronate + H+ + NADH in the cytosol. Mannonate oxidoreductase (EC 1.1.1.57), encoded by HMPREF9205_RS02860.
- D-Galacturonate ⇌ D-Tagaturonate in the cytosol. glucuronate isomerase (D-galacturonate) (EC 5.3.1.12), encoded by HMPREF9205_RS02865 or WP_002519772.1.
- D-Mannonate → 2-Dehydro-3-deoxy-D-gluconate + H2O in the cytosol. D-mannonate hydrolyase (EC 4.2.1.8), encoded by WP_002519771.1 or HMPREF9205_RS02855.
- 2-Dehydro-3-deoxy-D-gluconate + ATP → 2-Dehydro-3-deoxy-D-gluconate 6-phosphate + ADP + H+ in the cytosol. 2-dehydro-3-deoxygluconokinase (EC 2.7.1.178, 2.7.1.45), encoded by HMPREF9205_RS00960.
- L-Ribulose 5-phosphate ⇌ L-Xylulose 5-phosphate in the cytosol. L-ribulose-5-phosphate 3-epimerase (EC 5.1.3.22, 5.-.-.-), encoded by 679193.4.761_38.peg.
- L-Ribulose 5-phosphate ⇌ D-xylulose 5-phosphate(2-) in the cytosol. L-ribulose-phosphate 4-epimerase (EC 5.1.3.4), encoded by WP_002515754.1 or HMPREF9205_RS08685 or WP_002517932.1 or HMPREF9205_RS02845.
- Undecaprenyl phosphate + UDP-D-galactose(2-) ⇌ alpha-D-Galactosyl-diphosphoundecaprenol + UMP in the cytosol. UDP galactose:undecaprenyl-phosphate galactose phosphotransferase, encoded by HMPREF9205_RS00860.
- UDPglucose ⇌ H2O + UDP-4-dehydro-6-deoxy-D-glucose in the cytosol. UDP-glucose 4,6-hydro-lyase (UDP-4-dehydro-6-deoxy-D-glucose-forming), encoded by WP_002519771.1 or HMPREF9205_RS02855.
- H2O + 2 NAD+ + UDPglucose ⇌ 3 H+ + 2 NADH + UDP-D-glucuronate in the cytosol. UDPglucoseNAD+ oxidoreductase (EC 1.1.1.22), encoded by HMPREF9205_RS09845 or WP_002515177.1.
- UDP-D-glucuronate ⇌ UDPgalacturonate in the cytosol. UDPglucuronate 4-epimerase, encoded by WP_002513611.1.
- aldehydo-D-xylose ⇌ D-xylulose in the cytosol. xylose isomerase (EC 5.3.1.5), encoded by WP_002516362.1 or HMPREF9205_RS01930.